Lactobacillus plantarum strain FlyG3.1.8 (Tjmoutinho/Lactobacillus): Fructose and mannose metabolism
Organism: Lactiplantibacillus plantarum
9 reactions and 11 genes.
The model file names no subsystems; reactions are grouped by the subsystem or pathway that their identifiers have in BiGG, VMH, KEGG or MetaCyc, so a group may be only a fragment of its pathway.

1. D-sorbitol-6-phosphate:NAD 2-oxidoreductase (rxn03886_c), EC 1.1.1.140
   NAD + Sorbitol 6-phosphate ⇌ NADH + H+ + D-fructose-6-phosphate  (cytosol)
   Genes: 1590_._617_._peg_._1640 or 1590_._617_._peg_._1640

2. ATP:6-deoxy-L-galactose 1-phosphotransferase (rxn02262_c), EC 2.7.1.52
   ATP + L-Fucose ⇌ ADP + H+ + L-Fucose 1-phosphate  (cytosol)
   Genes: 1590_._617_._peg_._832

3. ATP:D-fructose 1-phosphotransferase (rxn00627_c), EC 2.7.1.3
   ATP + D-Fructose ⇌ ADP + H+ + D-fructose-1-phosphate  (cytosol)
   Genes: 1590_._617_._peg_._2816

4. ATP:D-fructose-1-phosphate 6-phosphotransferase (rxn01492_c), EC 2.7.1.56
   ATP + D-fructose-1-phosphate ⇌ ADP + H+ + D-fructose-1,6-bisphosphate  (cytosol)
   Genes: 1590_._617_._peg_._832 or 1590_._617_._peg_._3104

5. D-Fructose 1-phosphate D-glyceraldehyde-3-phosphate-lyase (rxn01870_c), EC 4.1.2.13
   D-fructose-1-phosphate ⇌ Glycerone-phosphate + D-Glyceraldehyde  (cytosol)
   Genes: 1590_._617_._peg_._1320

6. L-Rhamnulose-1-phosphate lactaldehyde-lyase (rxn01621_c), EC 4.1.2.19
   L-Rhamnulose 1-phosphate ⇌ Glycerone-phosphate + L-Lactaldehyde  (cytosol)
   Genes: 1590_._617_._peg_._3199 or (1590_._617_._peg_._2941 or 1590_._617_._peg_._3171)

7. ATP:D-glyceraldehyde 3-phosphotransferase (rxn00780_c), EC 2.7.1.28
   ATP + D-Glyceraldehyde ⇌ ADP + H+ + Glyceraldehyde3-phosphate  (cytosol)
   Genes: 1590_._617_._peg_._3295

8. L-Rhamnose ketol-isomerase (rxn01761_c), EC 5.3.1.14
   L-Rhamnose ⇌ L-Rhamnulose  (cytosol)
   Genes: 1590_._617_._peg_._3200 or 1590_._617_._peg_._3200

9. ATP:L-rhamnulose 1-phosphotransferase (rxn02161_c), EC 2.7.1.5
   ATP + L-Rhamnulose ⇌ ADP + H+ + L-Rhamnulose 1-phosphate  (cytosol)
   Genes: 1590_._617_._peg_._3202